Pyruvate metabolism in Prevotella sp. CAG:1320 (metagenomic species pangenome msp_1045)
Subsystem of Gut microbiome atlas model msp_1045, a genome-scale metabolic model of Prevotella sp. CAG:1320 (metagenomic species pangenome msp_1045). It holds 11 reactions.
The model file names no subsystems; reactions are grouped by the subsystem or pathway that their identifiers have in BiGG, VMH, KEGG or MetaCyc, so a group may be only a fragment of its pathway.

- NAD + L-Malate <=> NADH + CO2 + Pyruvate in the cytosol. (S)-Malate:NADP+ oxidoreductase(oxaloacetate-decarboxylating) (EC 1.1.1.38, 1.1.1.39, 1.1.1.40, 4.1.1.3), no gene assigned.
- H2O + ATP + Pyruvate => Phosphate + AMP + Phosphoenolpyruvate + H+ in the cytosol. ATP:pyruvate,water phosphotransferase (EC 2.7.9.2), no gene assigned.
- PPi + AMP + Phosphoenolpyruvate => ATP + Phosphate + Pyruvate + H+ in the cytosol. ATP:pyruvate,orthophosphate phosphotransferase (EC 2.7.9.1), no gene assigned.
- O2 + Phosphate + Pyruvate + 2 H+ => CO2 + H2O2 + Acetylphosphate in the cytosol. Pyruvate:oxygen 2-oxidoreductase (phosphorylating) (EC 1.2.3.3), no gene assigned.
- NADP + L-Malate <=> NADPH + CO2 + Pyruvate in the cytosol. (S)-Malate:NADP+ oxidoreductase(oxaloacetate-decarboxylating) (EC 1.1.1.38, 1.1.1.39, 1.1.1.40, 4.1.1.3), no gene assigned.
- NADH + Pyruvate + H+ => NAD + D-Lactate in the cytosol. (R)-Lactate:NAD+ oxidoreductase (EC 1.1.1.28), no gene assigned.
- Phosphoenolpyruvate + NDP => Pyruvate + NTP in the cytosol. NTP:pyruvate O2-phosphotransferase (EC 2.7.1.40), no gene assigned.
- CoA + Acetyl adenylate => AMP + Acetyl-CoA in the cytosol. Acetyl adenylate:CoA ligase (AMP-forming) (EC 6.2.1.1), no gene assigned.
- H2O + Acetyl-CoA => CoA + Acetate + H+ in the cytosol. Acetyl-CoA hydrolase (EC 3.1.2.1), no gene assigned.
- PPi + Acetyl adenylate => ATP + Acetate + H+ in the cytosol. Acetate:CoA ligase (AMP-forming) (EC 6.2.1.1), no gene assigned.
- H2O + (R)-S-Lactoylglutathione => GSH + H+ + D-Lactate in the cytosol. S-(2-Hydroxyacyl)glutathione hydrolase (EC 3.1.2.6), no gene assigned.